SRR22360815_bin.4 (ParkinsonLab/Chicken_microbiome): phosphatidylcholine biosynthesis I
Organism: an organism or community that the file does not name
4 reactions and 1 gene.

- CDPcholine + 1,2-Diacyl-sn-glycerol -> H+ + CMP + Lecithin in the cytosol. CDP-choline:1,2-diacyl-sn-glycerol cholinephosphotransferase (EC 2.7.8.2, 2.7.8.16), encoded by k141_3147_11429_10464. KEGG R01321; MetaNetX MNXR106923.
- CDPcholine + 1-Alkyl-2-acetyl-sn-glycerol <-> H+ + CMP + 2-Acetyl-1-alkyl-sn-glycero-3-phosphocholine in the cytosol. CDP-choline:1-alkyl-2-acetylglycerol cholinephosphotransferase (EC 2.7.8.2, 2.7.8.16), encoded by k141_3147_11429_10464. KEGG R04321; MetaNetX MNXR108810.
- 1,2-Diacyl-sn-glycerol + CMP-2-trimethylaminoethylphosphonate <-> H+ + CMP + Diacylglyceryl-2-trimethylaminoethylphosphonate in the cytosol. CMP-N-trimethyl-2-aminoethylphosphonate:1,2-diacylglycerol cholinephosphotransferase (EC 2.7.8.2, 2.7.8.16), encoded by k141_3147_11429_10464. KEGG R04922; MetaNetX MNXR109221.
- CDPcholine + 1-Alkyl-2-acylglycerol <-> H+ + CMP + 1-Radyl-2-acyl-sn-glycero-3-phosphocholine in the cytosol. rxn07266 (EC 2.7.8.2, 2.7.8.16), encoded by k141_3147_11429_10464. MetaNetX MNXR95531.